One subsystem of bin12.mdl (vicru93/Community-scale-metabolic-modelling-in-AD), a genome-scale metabolic model of an organism or community that the file does not name: 3 reactions.
The model file names no subsystems; reactions are grouped by the subsystem or pathway that their identifiers have in BiGG, VMH, KEGG or MetaCyc, so a group may be only a fragment of its pathway.

- 1-4-Dihydroxy-2-naphthoate + Farnesylfarnesylgeraniol => CO2 + PPi + 2-Demethylmenaquinol 8 in the cytosol. 1,4-dihydroxy-2-naphthoate octaprenyltransferase (EC 2.5.1.74), no gene assigned.
- 2-Octaprenyl-3-methyl-5-hydroxy-6-methoxy-1,4-benzoquinol + S-Adenosyl-L-methionine => S-Adenosyl-homocysteine + H+ + Ubiquinol-8 in the cytosol. 5-demethylubiquinone-8 methyltransferase (EC 2.1.1.64), no gene assigned.
- S-Adenosyl-L-methionine + 2-Octaprenyl-6-methoxy-1,4-benzoquinol => S-Adenosyl-homocysteine + H+ + 2-Octaprenyl3-methyl-6-methoxy- 1,4-benzoquinol in the cytosol. 2-Octaprenyl-6-methoxy-benzoquinol methylase (EC 2.1.1.201), no gene assigned.

Subsystem: superpathway of chorismate metabolism